Transport, Inner Membrane in Escherichia coli (genome 562.22351) (part 2 of 2)
Subsystem of BiGGr 562_22351, a genome-scale metabolic model of Escherichia coli (genome 562.22351). It holds 301 reactions and 255 genes.
The model file names no subsystems; reactions are grouped by the subsystem or pathway that their identifiers have in BiGG, VMH, KEGG or MetaCyc, so a group may be only a fragment of its pathway.

161. sulfoacetate transport via ABC system (periplasm)
   ATP(4-) [cytosol] + H2O [cytosol] + sulfonatoacetate [periplasm] => ADP(3-) [cytosol] + hydron [cytosol] + phosphate [cytosol] + sulfonatoacetate [cytosol]
   Genes: PMKJLEBF_02665 and PMKJLEBF_02666 and PMKJLEBF_02663

162. protoheme transport via ABC system (periplasm), EC 3.6.3.41
   ATP(4-) [cytosol] + H2O [cytosol] + ferroheme b(2-) [cytosol] => ADP(3-) [cytosol] + hydron [cytosol] + ferroheme b(2-) [periplasm] + phosphate [cytosol]
   Genes: PMKJLEBF_01225 and PMKJLEBF_01224 and PMKJLEBF_01226 and PMKJLEBF_01223 and PMKJLEBF_01222

163. L-methionine S-oxide transport via ABC system (periplasm)
   ATP(4-) [cytosol] + H2O [cytosol] + L-methionine (S)-S-oxide [periplasm] => ADP(3-) [cytosol] + hydron [cytosol] + L-methionine (S)-S-oxide [cytosol] + phosphate [cytosol]

164. isethionate transport via ABC system (periplasm)
   ATP(4-) [cytosol] + H2O [cytosol] + isethionate [periplasm] => ADP(3-) [cytosol] + hydron [cytosol] + isethionate [cytosol] + phosphate [cytosol]
   Genes: (PMKJLEBF_03360 and PMKJLEBF_03359 and PMKJLEBF_03358) or (PMKJLEBF_02666 and PMKJLEBF_02665 and PMKJLEBF_02663)

165. Na+/myo-inositol symporter (periplasm)
   myo-inositol [periplasm] + sodium(1+) [periplasm] => myo-inositol [cytosol] + sodium(1+) [cytosol]
   Genes: PMKJLEBF_04595

166. L-methionine R-oxide transport via ABC system (periplasm)
   ATP(4-) [cytosol] + H2O [cytosol] + L-methionine (R)-S-oxide [periplasm] => ADP(3-) [cytosol] + hydron [cytosol] + L-methionine (R)-S-oxide [cytosol] + phosphate [cytosol]

167. methanesulfonate transport via ABC system (periplasm)
   ATP(4-) [cytosol] + H2O [cytosol] + methanesulfonate [periplasm] => ADP(3-) [cytosol] + hydron [cytosol] + methanesulfonate [cytosol] + phosphate [cytosol]
   Genes: PMKJLEBF_02666 and PMKJLEBF_02663 and PMKJLEBF_02665

168. maltose transport via ABC system (periplasm), EC 3.6.3.19
   ATP(4-) [cytosol] + H2O [cytosol] + maltose [periplasm] => ADP(3-) [cytosol] + hydron [cytosol] + maltose [cytosol] + phosphate [cytosol]
   Genes: PMKJLEBF_04221 and PMKJLEBF_04219 and PMKJLEBF_04222 and PMKJLEBF_04220

169. Mannose-6-phosphate transport via phosphate antiport (periplasm)
   alpha-D-mannose 6-phosphate(2-) [periplasm] + 2 phosphate [cytosol] => alpha-D-mannose 6-phosphate(2-) [cytosol] + 2 phosphate [periplasm]
   Genes: PMKJLEBF_04608

170. 2-O-alpha-mannosyl-D-glycerate transport via PEP:Pyr PTS (periplasm)
   2-(alpha-D-mannosyl)-D-glycerate [periplasm] + phosphonatoenolpyruvate [cytosol] => 2-O-(6-phospho-alpha-D-mannosyl)-D-glycerate [cytosol] + pyruvate [cytosol]
   Genes: PMKJLEBF_01019 and PMKJLEBF_03019 and PMKJLEBF_01018

171. Cobinamide transport via ABC system (uptake, periplasm), EC 3.6.3.33
   ATP(4-) [cytosol] + cobinamide [periplasm] + H2O [cytosol] => ADP(3-) [cytosol] + cobinamide [cytosol] + hydron [cytosol] + phosphate [cytosol]
   Genes: PMKJLEBF_01799 and PMKJLEBF_03597 and PMKJLEBF_01801

172. mannitol transport via PEP:Pyr PTS (periplasm)
   D-mannitol [periplasm] + phosphonatoenolpyruvate [cytosol] => D-mannitol 1-phosphate(2-) [cytosol] + pyruvate [cytosol]
   Genes: (PMKJLEBF_01019 and PMKJLEBF_04688 and PMKJLEBF_01018) or (PMKJLEBF_01019 and PMKJLEBF_00499 and PMKJLEBF_00500 and PMKJLEBF_01018) or (PMKJLEBF_01019 and PMKJLEBF_00748 and PMKJLEBF_00750 and PMKJLEBF_00749 and PMKJLEBF_01018)

173. NMN permease (periplasm)
   NMN(-) [periplasm] => NMN(-) [cytosol]
   Genes: PMKJLEBF_02997

174. Pantothenate sodium symporter (periplasm)
   sodium(1+) [periplasm] + (R)-pantothenate [periplasm] => sodium(1+) [cytosol] + (R)-pantothenate [cytosol]
   Genes: PMKJLEBF_00069

175. L-proline transport via ABC system (periplasm)
   ATP(4-) [cytosol] + H2O [cytosol] + L-proline [periplasm] => ADP(3-) [cytosol] + hydron [cytosol] + phosphate [cytosol] + L-proline [cytosol]
   Genes: PMKJLEBF_00777 and PMKJLEBF_00776 and PMKJLEBF_00775

176. Na+/Proline-L symporter (periplasm)
   sodium(1+) [periplasm] + L-proline [periplasm] => sodium(1+) [cytosol] + L-proline [cytosol]
   Genes: PMKJLEBF_02600

177. putrescine transport via ABC system (periplasm), EC 3.6.3.31
   ATP(4-) [cytosol] + H2O [cytosol] + 1,4-butanediammonium [periplasm] => ADP(3-) [cytosol] + hydron [cytosol] + phosphate [cytosol] + 1,4-butanediammonium [cytosol]
   Genes: (PMKJLEBF_02895 and PMKJLEBF_02894 and PMKJLEBF_02892 and PMKJLEBF_02893) or (PMKJLEBF_02010 and PMKJLEBF_02008 and PMKJLEBF_02009 and PMKJLEBF_02007) or (PMKJLEBF_02408 and PMKJLEBF_02407 and PMKJLEBF_02409 and PMKJLEBF_02410)

178. Adenosylcobalamin transport via ABC system (periplasm)
   cobamamide [periplasm] + ATP(4-) [cytosol] + H2O [cytosol] => cobamamide [cytosol] + ADP(3-) [cytosol] + hydron [cytosol] + phosphate [cytosol]
   Genes: PMKJLEBF_01801 and PMKJLEBF_03597 and PMKJLEBF_01799

179. L-carnitine transport via ABC system (periplasm)
   ATP(4-) [cytosol] + (R)-carnitine [periplasm] + H2O [cytosol] => ADP(3-) [cytosol] + (R)-carnitine [cytosol] + hydron [cytosol] + phosphate [cytosol]
   Genes: PMKJLEBF_00775 and PMKJLEBF_00777 and PMKJLEBF_00776

180. crotonobetaine transport via ABC system (periplasm)
   ATP(4-) [cytosol] + (E)-4-(trimethylammonio)but-2-enoate [periplasm] + H2O [cytosol] => ADP(3-) [cytosol] + (E)-4-(trimethylammonio)but-2-enoate [cytosol] + hydron [cytosol] + phosphate [cytosol]
   Genes: PMKJLEBF_00776 and PMKJLEBF_00777 and PMKJLEBF_00775

181. D-ribose transport via ABC system (periplasm), EC 3.6.3.17
   ATP(4-) [cytosol] + H2O [cytosol] + D-ribofuranose [periplasm] => ADP(3-) [cytosol] + hydron [cytosol] + phosphate [cytosol] + D-ribofuranose [cytosol]
   Genes: (PMKJLEBF_03990 and PMKJLEBF_03992 and PMKJLEBF_03991 and PMKJLEBF_03989) or (PMKJLEBF_04529 and PMKJLEBF_04528 and PMKJLEBF_04530 and PMKJLEBF_04531) or (PMKJLEBF_04144 and PMKJLEBF_04146 and PMKJLEBF_04145)

182. Glycerol-3-phosphate : phosphate antiporter (periplasm)
   sn-glycerol 3-phosphate(2-) [periplasm] + phosphate [cytosol] => sn-glycerol 3-phosphate(2-) [cytosol] + phosphate [periplasm]
   Genes: PMKJLEBF_01184

183. glycolate transport via sodium symport (periplasm)
   glycolate [periplasm] + sodium(1+) [periplasm] => glycolate [cytosol] + sodium(1+) [cytosol]
   Genes: PMKJLEBF_04172

184. glycerol transport via channel (periplasm)
   glycerol [cytosol] <=> glycerol [periplasm]
   Genes: PMKJLEBF_04338

185. H2O transport via diffusion (periplasm)
   H2O [periplasm] <=> H2O [cytosol]
   Genes: PMKJLEBF_02874

186. L-glutamine transport via ABC system (periplasm), EC 3.6.3.21
   ATP(4-) [cytosol] + L-glutamine [periplasm] + H2O [cytosol] => ADP(3-) [cytosol] + L-glutamine [cytosol] + hydron [cytosol] + phosphate [cytosol]
   Genes: PMKJLEBF_02937 and PMKJLEBF_02939 and PMKJLEBF_02938

187. L-glutamate transport via ABC system (periplasm), EC 3.6.3.21
   ATP(4-) [cytosol] + L-glutamate(1-) [periplasm] + H2O [cytosol] => ADP(3-) [cytosol] + L-glutamate(1-) [cytosol] + hydron [cytosol] + phosphate [cytosol]
   Genes: PMKJLEBF_03098 and PMKJLEBF_03096 and PMKJLEBF_03097 and PMKJLEBF_03099

188. L-histidine transport via ABC system (periplasm), EC 3.6.3.21
   ATP(4-) [cytosol] + H2O [cytosol] + L-histidine zwitterion [periplasm] => ADP(3-) [cytosol] + hydron [cytosol] + L-histidine zwitterion [cytosol] + phosphate [cytosol]
   Genes: PMKJLEBF_01119 and PMKJLEBF_01120 and PMKJLEBF_01118 and PMKJLEBF_01117

189. Na+/glutamate symport (periplasm)
   L-glutamate(1-) [periplasm] + sodium(1+) [periplasm] => L-glutamate(1-) [cytosol] + sodium(1+) [cytosol]
   Genes: PMKJLEBF_04633

190. Glyceraldehyde facilitated diffusion (periplasm)
   D-glyceraldehyde [periplasm] <=> D-glyceraldehyde [cytosol]
   Genes: PMKJLEBF_04338

191. D-glucose transport via PEP:Pyr PTS (periplasm)
   D-glucopyranose [periplasm] + phosphonatoenolpyruvate [cytosol] => D-glucopyranose 6-phosphate(2-) [cytosol] + pyruvate [cytosol]
   Genes: (PMKJLEBF_01889 and PMKJLEBF_01019 and PMKJLEBF_01017 and PMKJLEBF_01018) or (PMKJLEBF_02432 and PMKJLEBF_01018 and PMKJLEBF_01019 and PMKJLEBF_01017) or (PMKJLEBF_01699 and PMKJLEBF_01019 and PMKJLEBF_01700 and PMKJLEBF_01701 and PMKJLEBF_01018)

192. Urea transport via facilitate diffusion (periplasm)
   carbamimidic acid [periplasm] <=> carbamimidic acid [cytosol]
   Genes: PMKJLEBF_04338

193. sn-Glycerol 3-phosphate transport via ABC system (periplasm), EC 3.6.3.20
   ATP(4-) [cytosol] + sn-glycerol 3-phosphate(2-) [periplasm] + H2O [cytosol] => ADP(3-) [cytosol] + sn-glycerol 3-phosphate(2-) [cytosol] + hydron [cytosol] + phosphate [cytosol]
   Genes: PMKJLEBF_04847 and PMKJLEBF_04848 and PMKJLEBF_04846 and PMKJLEBF_04849

194. D-galactose transport via ABC system (periplasm), EC 3.6.3.17
   ATP(4-) [cytosol] + alpha-D-galactose [periplasm] + H2O [cytosol] => ADP(3-) [cytosol] + alpha-D-galactose [cytosol] + hydron [cytosol] + phosphate [cytosol]
   Genes: (PMKJLEBF_01275 and PMKJLEBF_01274 and PMKJLEBF_01273) or (PMKJLEBF_03992 and PMKJLEBF_03990 and PMKJLEBF_03991 and PMKJLEBF_03989)

195. cellobiose transport via PEP:Pyr PTS
   cellobiose [extracellular space] + phosphonatoenolpyruvate [cytosol] => 6-phosphonato-beta-D-glucosyl-(1->4)-D-glucose(2-) [cytosol] + pyruvate [cytosol]
   Genes: PMKJLEBF_01018 and PMKJLEBF_01774 and PMKJLEBF_01775 and PMKJLEBF_01776 and PMKJLEBF_01019

196. D-mannose transport via PEP:Pyr PTS (periplasm)
   D-mannopyranose [periplasm] + phosphonatoenolpyruvate [cytosol] => alpha-D-mannose 6-phosphate(2-) [cytosol] + pyruvate [cytosol]
   Genes: PMKJLEBF_01699 and PMKJLEBF_01700 and PMKJLEBF_01701 and PMKJLEBF_01018 and PMKJLEBF_01019

197. maltose transport via PEP:Pyr PTS (periplasm)
   maltose [periplasm] + phosphonatoenolpyruvate [cytosol] => alpha-maltose 6'-phosphate(2-) [cytosol] + pyruvate [cytosol]
   Genes: PMKJLEBF_01889 and PMKJLEBF_01017 and PMKJLEBF_01019 and PMKJLEBF_01018

198. D-cysteine uptake via ABC system (periplasm)
   ATP(4-) [cytosol] + D-cysteine zwitterion [periplasm] + H2O [cytosol] => ADP(3-) [cytosol] + D-cysteine zwitterion [cytosol] + hydron [cytosol] + phosphate [cytosol]

199. D-glucose transport via ABC system (periplasm), EC 3.6.3.17
   ATP(4-) [cytosol] + D-glucopyranose [periplasm] + H2O [cytosol] => ADP(3-) [cytosol] + D-glucopyranose [cytosol] + hydron [cytosol] + phosphate [cytosol]
   Genes: PMKJLEBF_01274 and PMKJLEBF_01275 and PMKJLEBF_01273

200. O-Acetyl-L-serine export via facilitated transport
   O-acetyl-L-serine [cytosol] => O-acetyl-L-serine [periplasm]
   Genes: PMKJLEBF_00880 or PMKJLEBF_01943

201. sn-glycerol-3-phosphoglycerol transport via ABC system (periplasm)
   ATP(4-) [cytosol] + sn-glycero-3-phosphoglycerol(1-) [periplasm] + H2O [cytosol] => ADP(3-) [cytosol] + sn-glycero-3-phosphoglycerol(1-) [cytosol] + hydron [cytosol] + phosphate [cytosol]
   Genes: PMKJLEBF_04849 and PMKJLEBF_04848 and PMKJLEBF_04846 and PMKJLEBF_04847

202. sn-glycerol-3-phosphoethanolamine transport via ABC system (periplasm)
   ATP(4-) [cytosol] + 1-(sn-glycero-3-O-phosphonato)-1D-myo-inositol [periplasm] + H2O [cytosol] => ADP(3-) [cytosol] + 1-(sn-glycero-3-O-phosphonato)-1D-myo-inositol [cytosol] + hydron [cytosol] + phosphate [cytosol]
   Genes: PMKJLEBF_04849 and PMKJLEBF_04848 and PMKJLEBF_04846 and PMKJLEBF_04847

203. sn-glycerol-3-phosphoserine transport via ABC system (periplasm)
   ATP(4-) [cytosol] + sn-glycero-3-phosphoserine(1-) [periplasm] + H2O [cytosol] => ADP(3-) [cytosol] + sn-glycero-3-phosphoserine(1-) [cytosol] + hydron [cytosol] + phosphate [cytosol]
   Genes: PMKJLEBF_04849 and PMKJLEBF_04848 and PMKJLEBF_04846 and PMKJLEBF_04847

204. phosphatidate transport via ABC system (n-C16:0, periplasm)
   ATP(4-) [cytosol] + H2O [cytosol] + 1,2-dihexadecanoyl-sn-glycerol-3-phosphate(2-) [cytosol] => ADP(3-) [cytosol] + hydron [cytosol] + 1,2-dihexadecanoyl-sn-glycerol-3-phosphate(2-) [periplasm] + phosphate [cytosol]
   Genes: PMKJLEBF_02685

205. D-alanyl-D-alanine (DalaDala) transport via ABC system (periplasm)
   D-alanyl-D-alanine zwitterion [periplasm] + ATP(4-) [cytosol] + H2O [cytosol] => ADP(3-) [cytosol] + D-alanyl-D-alanine zwitterion [cytosol] + hydron [cytosol] + phosphate [cytosol]
   Genes: PMKJLEBF_04740 and PMKJLEBF_04742 and PMKJLEBF_04741 and PMKJLEBF_04744 and PMKJLEBF_04743

206. sn-glycerol-3-phosphoethanolamine transport via ABC system (periplasm)
   ATP(4-) [cytosol] + glycerophosphatidylethanolamine [periplasm] + H2O [cytosol] => ADP(3-) [cytosol] + glycerophosphatidylethanolamine [cytosol] + hydron [cytosol] + phosphate [cytosol]
   Genes: PMKJLEBF_04849 and PMKJLEBF_04848 and PMKJLEBF_04846 and PMKJLEBF_04847

207. sn-glycerol-3-phosphocholine transport via ABC system (periplasm)
   ATP(4-) [cytosol] + choline alfoscerate [periplasm] + H2O [cytosol] => ADP(3-) [cytosol] + choline alfoscerate [cytosol] + hydron [cytosol] + phosphate [cytosol]
   Genes: PMKJLEBF_04849 and PMKJLEBF_04848 and PMKJLEBF_04846 and PMKJLEBF_04847

208. 1,2 diacylglycerol transport via flipping (periplasm to cytoplasm, n-C14:1)
   1,2-di-(7Z-tetradecenoyl)-sn-glycerol [periplasm] => 1,2-di-(7Z-tetradecenoyl)-sn-glycerol [cytosol]

209. L-Prolinylglycine (Pro-Gly) transport via ABC system (periplasm)
   ATP(4-) [cytosol] + H2O [cytosol] + L-prolinylglycine zwitterion [periplasm] => ADP(3-) [cytosol] + hydron [cytosol] + phosphate [cytosol] + L-prolinylglycine zwitterion [cytosol]
   Genes: PMKJLEBF_04740 and PMKJLEBF_04742 and PMKJLEBF_04744 and PMKJLEBF_04743 and PMKJLEBF_04741

210. Fructose transport via PEP:Pyr PTS (f6p generating) (periplasm)
   beta-D-fructofuranose [periplasm] + phosphonatoenolpyruvate [cytosol] => beta-D-fructofuranose 6-phosphate(2-) [cytosol] + pyruvate [cytosol]
   Genes: PMKJLEBF_01700 and PMKJLEBF_01701 and PMKJLEBF_01018 and PMKJLEBF_01699 and PMKJLEBF_01019

211. Glucose-6-phosphate transport via phosphate antiport (periplasm)
   D-glucopyranose 6-phosphate(2-) [periplasm] + 2 phosphate [cytosol] => D-glucopyranose 6-phosphate(2-) [cytosol] + 2 phosphate [periplasm]
   Genes: PMKJLEBF_04608

212. (S)-Propane-1,2-diol facilitated transport (periplasm)
   (S)-propane-1,2-diol [periplasm] <=> (S)-propane-1,2-diol [cytosol]

213. D-glucosamine transport via PEP:Pyr PTS (periplasm)
   2-ammonio-2-deoxy-D-glucopyranose [periplasm] + phosphonatoenolpyruvate [cytosol] => alpha-D-glucosamine 6-phosphate(1-) [cytosol] + pyruvate [cytosol]
   Genes: PMKJLEBF_01019 and PMKJLEBF_01018 and PMKJLEBF_01699 and PMKJLEBF_01701 and PMKJLEBF_01700

214. (R)-Propane-1,2-diol facilitated transport (periplasm)
   (R)-propane-1,2-diol [periplasm] <=> (R)-propane-1,2-diol [cytosol]

215. KDO(2)-lipid IV A transport via ABC system (periplasm)
   ATP(4-) [cytosol] + H2O [cytosol] + (KDO)2-lipid IVA(6-) [cytosol] => ADP(3-) [cytosol] + hydron [cytosol] + (KDO)2-lipid IVA(6-) [periplasm] + phosphate [cytosol]
   Genes: PMKJLEBF_02685

216. Fructose-6-phosphate transport via phosphate antiport (periplasm)
   beta-D-fructofuranose 6-phosphate(2-) [periplasm] + 2 phosphate [cytosol] => beta-D-fructofuranose 6-phosphate(2-) [cytosol] + 2 phosphate [periplasm]
   Genes: PMKJLEBF_04608

217. propanal transport via channel (periplasm)
   propanal [cytosol] <=> propanal [periplasm]

218. D-Glucosamine 6-phosphate transport via phosphate antiport (periplasm)
   alpha-D-glucosamine 6-phosphate(1-) [periplasm] + 2 phosphate [cytosol] => alpha-D-glucosamine 6-phosphate(1-) [cytosol] + 2 phosphate [periplasm]
   Genes: PMKJLEBF_04608

219. phosphatidylethanolamine transport via ABC system (n-C16:0, periplasm)
   ATP(4-) [cytosol] + H2O [cytosol] + 1,2-dihexadecanoyl-sn-glycero-3-phosphoethanolamine zwitterion [cytosol] => ADP(3-) [cytosol] + hydron [cytosol] + 1,2-dihexadecanoyl-sn-glycero-3-phosphoethanolamine zwitterion [periplasm] + phosphate [cytosol]
   Genes: PMKJLEBF_02685

220. 1,2 diacylglycerol transport via flipping (periplasm to cytoplasm, n-C14:0)
   1,2 ditetradecanoylglycerol [periplasm] => 1,2 ditetradecanoylglycerol [cytosol]

221. 1,2 diacylglycerol transport via flipping (periplasm to cytoplasm, n-C16:0)
   1,2-dipalmitoyl-sn-glycerol [periplasm] => 1,2-dipalmitoyl-sn-glycerol [cytosol]

222. 1,2 diacylglycerol transport via flipping (periplasm to cytoplasm, n-C18:0)
   1,2-dioctadecanoyl-sn-glycerol [periplasm] => 1,2-dioctadecanoyl-sn-glycerol [cytosol]

223. phosphatidate transport via ABC system (n-C14:0, periplasm)
   ATP(4-) [cytosol] + H2O [cytosol] + 1,2-dimyrsitoylphosphatidate(2-) [cytosol] => ADP(3-) [cytosol] + hydron [cytosol] + 1,2-dimyrsitoylphosphatidate(2-) [periplasm] + phosphate [cytosol]
   Genes: PMKJLEBF_02685

224. 1,2 diacylglycerol transport via flipping (periplasm to cytoplasm, n-C12:0)
   1,2-dilauroyl-sn-glycerol [periplasm] => 1,2-dilauroyl-sn-glycerol [cytosol]

225. 2-Acyl-sn-glycero-3-phosphoethanolamine (n-C14:0) transporter via facilitated diffusion (periplasm)
   PE(0:0/14:0) [periplasm] => PE(0:0/14:0) [cytosol]
   Genes: PMKJLEBF_00581

226. 2-Acyl-sn-glycero-3-phosphoethanolamine (n-C16:0) transporter via facilitated diffusion (periplasm)
   2-hexadecanoyl-sn-glycero-3-phosphoethanolamine zwitterion [periplasm] => 2-hexadecanoyl-sn-glycero-3-phosphoethanolamine zwitterion [cytosol]
   Genes: PMKJLEBF_00581

227. 2-Acyl-sn-glycero-3-phosphoethanolamine (n-C18:0) transporter via facilitated diffusion (periplasm)
   2-octadecanoyl-sn-glycero-3-phosphoethanolamine [periplasm] => 2-octadecanoyl-sn-glycero-3-phosphoethanolamine [cytosol]
   Genes: PMKJLEBF_00581

228. phosphatidylethanolamine transport via ABC system (n-C18:0, periplasm)
   ATP(4-) [cytosol] + H2O [cytosol] + 1,2-distearoylphosphatidylethanolamine zwitterion [cytosol] => ADP(3-) [cytosol] + hydron [cytosol] + 1,2-distearoylphosphatidylethanolamine zwitterion [periplasm] + phosphate [cytosol]
   Genes: PMKJLEBF_02685

229. L-Cysteinylglycine (Cys-Gly) transport via ABC system (periplasm)
   ATP(4-) [cytosol] + L-cysteinylglycine zwitterion [periplasm] + H2O [cytosol] => ADP(3-) [cytosol] + L-cysteinylglycine zwitterion [cytosol] + hydron [cytosol] + phosphate [cytosol]
   Genes: PMKJLEBF_04740 and PMKJLEBF_04742 and PMKJLEBF_04741 and PMKJLEBF_04744 and PMKJLEBF_04743

230. 1,2 diacylglycerol transport via flipping (periplasm to cytoplasm, n-C16:1)
   1,2-di-palmitoleoyl-2-sn-glycerol [periplasm] => 1,2-di-palmitoleoyl-2-sn-glycerol [cytosol]

231. 1,2 diacylglycerol transport via flipping (periplasm to cytoplasm, n-C18:1)
   1,2-di-[(11Z)-octadecenoyl]glycerol [periplasm] => 1,2-di-[(11Z)-octadecenoyl]glycerol [cytosol]

232. Na+/Propionate symporter (periplasm)
   sodium(1+) [periplasm] + propionate [periplasm] => sodium(1+) [cytosol] + propionate [cytosol]
   Genes: PMKJLEBF_02600

233. D-xylonate reversible tranposrt (periplasm)
   D-xylonate [periplasm] <=> D-xylonate [cytosol]

234. 2-Deoxy-D-glucose transport via PEP:Pyr PTS (periplasm)
   2-deoxy-D-glucopyranose [periplasm] + phosphonatoenolpyruvate [cytosol] => 2-deoxy-D-glucopyranose 6-phosphate(2-) [cytosol] + pyruvate [cytosol]
   Genes: PMKJLEBF_01019 and PMKJLEBF_01701 and PMKJLEBF_01699 and PMKJLEBF_01018 and PMKJLEBF_01700

235. arbutin transport via PEP:Pyr PTS (periplasm)
   hydroquinone O-beta-D-glucopyranoside [periplasm] + phosphonatoenolpyruvate [cytosol] => arbutin 6-phosphate(2-) [cytosol] + pyruvate [cytosol]
   Genes: PMKJLEBF_04557 and PMKJLEBF_01018 and PMKJLEBF_01019

236. pyridoxal import
   pyridoxal [periplasm] => pyridoxal [cytosol]

237. pyridoxine import
   pyridoxine [periplasm] => pyridoxine [cytosol]

238. pyridoxamine import
   pyridoxaminium(1+) [periplasm] => pyridoxaminium(1+) [cytosol]

239. chitobiose transport via PEP:Pyr PTS (periplasm)
   N,N'-diacetylchitobiose [periplasm] + phosphonatoenolpyruvate [cytosol] => diacetylchitobiose-6'-phosphate(2-) [cytosol] + pyruvate [cytosol]
   Genes: PMKJLEBF_01774 and PMKJLEBF_01775 and PMKJLEBF_01776 and PMKJLEBF_01019 and PMKJLEBF_01018

240. F- efflux transport
   fluoride [cytosol] => fluoride [periplasm]
   Genes: PMKJLEBF_03124

241. Quinate transport (periplasm)
   (-)-quinic acid [periplasm] <=> (-)-quinic acid [cytosol]

242. sn-Glycerol 2-phosphate transport via ABC system (periplasm)
   ATP(4-) [cytosol] + glycerol 2-phosphate(2-) [periplasm] + H2O [cytosol] => ADP(3-) [cytosol] + glycerol 2-phosphate(2-) [cytosol] + hydron [cytosol] + phosphate [cytosol]
   Genes: PMKJLEBF_04849 and PMKJLEBF_04846 and PMKJLEBF_04848 and PMKJLEBF_04847

243. cystine efflux transport
   L-cystine [cytosol] => L-cystine [periplasm]
   Genes: PMKJLEBF_04320

244. pseudouridine transport via permease
   pseudouridine [periplasm] => pseudouridine [cytosol]
   Genes: PMKJLEBF_01260

245. Methane Transport(periplasm)
   methane [cytosol] => methane [periplasm]

246. copper transport out via permease (no H+)
   copper(1+) [cytosol] => copper(1+) [periplasm]
   Genes: PMKJLEBF_00037 or PMKJLEBF_03265 or PMKJLEBF_02061 or PMKJLEBF_03184 or PMKJLEBF_04064 or PMKJLEBF_00513 or PMKJLEBF_02940

247. CO2 transporter via diffusion (periplasm)
   CO2 [periplasm] <=> CO2 [cytosol]
   Genes: none (spontaneous)

248. acetaldehyde reversible transport (periplasm)
   acetaldehyde [periplasm] <=> acetaldehyde [cytosol]
   Genes: none (spontaneous)

249. formaldehyde transport via diffusion (periplasm)
   formaldehyde [periplasm] <=> formaldehyde [cytosol]
   Genes: none (spontaneous)

250. h2s transport (periplasm)
   hydrogen sulfide [cytosol] => hydrogen sulfide [periplasm]
   Genes: none (spontaneous)

251. hydrogen transport diffusion (periplasm)
   dihydrogen [periplasm] <=> dihydrogen [cytosol]
   Genes: none (spontaneous)

252. Methanol reversible transport via diffusion (periplasm)
   methanol [periplasm] <=> methanol [cytosol]
   Genes: none (spontaneous)

253. ethanol reversible transport via diffusion (periplasm)
   ethanol [periplasm] <=> ethanol [cytosol]
   Genes: none (spontaneous)

254. Dimethyl sulfoxide transport via diffusion (periplasm)
   dimethyl sulfoxide [periplasm] <=> dimethyl sulfoxide [cytosol]
   Genes: none (spontaneous)

255. Galactitol transport via PEP:Pyr PTS (periplasm)
   galactitol [periplasm] + phosphonatoenolpyruvate [cytosol] => galactitol 1-phosphate(2-) [cytosol] + pyruvate [cytosol]
   Genes: GAP

256. arsenite efflux via ATP hydrolysis (periplasm), EC 3.6.3.16
   arsenite(3-) [cytosol] + ATP(4-) [cytosol] + H2O [cytosol] => ADP(3-) [cytosol] + arsenite(3-) [periplasm] + hydron [cytosol] + phosphate [cytosol]
   Genes: GAP

257. Na+/ 2,3-Dioxo-L-gulonate symport (periplasm)
   2,3-diketogulonate [periplasm] + sodium(1+) [periplasm] => 2,3-diketogulonate [cytosol] + sodium(1+) [cytosol]
   Genes: GAP

258. 2,3-dihydroxypropane 1-sulfonate transporter
   3-sulfopropanediol(1-) [cytosol] => 3-sulfopropanediol(1-) [periplasm]
   Genes: GAP

259. sulfoquinovose transporter
   6-sulfo-alpha-D-quinovose(1-) [periplasm] => 6-sulfo-alpha-D-quinovose(1-) [cytosol]
   Genes: GAP

260. methylpshophonic acid abc transporter
   ATP(4-) [cytosol] + H2O [cytosol] + methylphosphonate(1-) [periplasm] => ADP(3-) [cytosol] + hydron [cytosol] + methylphosphonate(1-) [cytosol] + phosphate [cytosol]
   Genes: GAP

261. L-valine transport via ABC system (periplasm)
   ATP(4-) [cytosol] + H2O [cytosol] + L-valine zwitterion [periplasm] => ADP(3-) [cytosol] + hydron [cytosol] + phosphate [cytosol] + L-valine zwitterion [cytosol]
   Genes: PMKJLEBF_04842 and PMKJLEBF_04843 and PMKJLEBF_04837 and PMKJLEBF_04844 and PMKJLEBF_04845

262. L-valine transport out via proton antiport (periplasm)
   hydron [periplasm] + L-valine zwitterion [cytosol] => hydron [cytosol] + L-valine zwitterion [periplasm]
   Genes: (PMKJLEBF_00772 and PMKJLEBF_00773) or PMKJLEBF_04083

263. L-valine reversible transport via proton symport (periplasm)
   hydron [periplasm] + L-valine zwitterion [periplasm] => hydron [cytosol] + L-valine zwitterion [cytosol]
   Genes: PMKJLEBF_03328

264. L-cysteine uptake via ABC system (periplasm), EC 3.6.3.21
   ATP(4-) [cytosol] + L-cysteine zwitterion [periplasm] + H2O [cytosol] => ADP(3-) [cytosol] + L-cysteine zwitterion [cytosol] + hydron [cytosol] + phosphate [cytosol]
   Genes: PMKJLEBF_01543 and PMKJLEBF_01541 and PMKJLEBF_01544

265. L-cysteine export via ABC system (cytoplasm to periplasm), EC 3.6.3.21
   ATP(4-) [cytosol] + L-cysteine zwitterion [cytosol] + H2O [cytosol] => ADP(3-) [cytosol] + L-cysteine zwitterion [periplasm] + hydron [cytosol] + phosphate [cytosol]
   Genes: PMKJLEBF_02862 and PMKJLEBF_02863

266. L-cysteine export via facilitated transport
   L-cysteine zwitterion [cytosol] => L-cysteine zwitterion [periplasm]
   Genes: PMKJLEBF_00880 or PMKJLEBF_01943

267. L-leucine transport via ABC system (periplasm)
   ATP(4-) [cytosol] + H2O [cytosol] + L-leucine zwitterion [periplasm] => ADP(3-) [cytosol] + hydron [cytosol] + L-leucine zwitterion [cytosol] + phosphate [cytosol]
   Genes: (PMKJLEBF_04844 and PMKJLEBF_04837 and PMKJLEBF_04842 and PMKJLEBF_04845 and PMKJLEBF_04843) or (PMKJLEBF_04841 and PMKJLEBF_04843 and PMKJLEBF_04844 and PMKJLEBF_04842 and PMKJLEBF_04845)

268. L-leucine transport out via proton antiport (periplasm)
   hydron [periplasm] + L-leucine zwitterion [cytosol] => hydron [cytosol] + L-leucine zwitterion [periplasm]
   Genes: PMKJLEBF_01715 or PMKJLEBF_04083

269. L-leucine reversible transport via proton symport (periplasm)
   hydron [periplasm] + L-leucine zwitterion [periplasm] => hydron [cytosol] + L-leucine zwitterion [cytosol]
   Genes: PMKJLEBF_03328

270. L-methionine transport via ABC system (periplasm)
   ATP(4-) [cytosol] + H2O [cytosol] + L-methionine [periplasm] => ADP(3-) [cytosol] + hydron [cytosol] + L-methionine [cytosol] + phosphate [cytosol]
   Genes: PMKJLEBF_03557 and PMKJLEBF_03558 and PMKJLEBF_03556

271. L-methionine tranport out via proton antiport (periplasm)
   hydron [periplasm] + L-methionine [cytosol] => hydron [cytosol] + L-methionine [periplasm]
   Genes: PMKJLEBF_01715 or PMKJLEBF_04083

272. L-serine via sodium symport (periplasm)
   sodium(1+) [periplasm] + L-serine [periplasm] => sodium(1+) [cytosol] + L-serine [cytosol]
   Genes: PMKJLEBF_00226

273. L-serine export via facilitated transport
   L-serine [cytosol] => L-serine [periplasm]
   Genes: PMKJLEBF_01943

274. L-serine reversible transport via proton symport (periplasm)
   hydron [periplasm] + L-serine [periplasm] => hydron [cytosol] + L-serine [cytosol]
   Genes: PMKJLEBF_00656 or PMKJLEBF_00202

275. L-isoleucine transport via ABC system (periplasm)
   ATP(4-) [cytosol] + H2O [cytosol] + L-isoleucine zwitterion [periplasm] => ADP(3-) [cytosol] + hydron [cytosol] + L-isoleucine zwitterion [cytosol] + phosphate [cytosol]
   Genes: PMKJLEBF_04843 and PMKJLEBF_04844 and PMKJLEBF_04837 and PMKJLEBF_04842 and PMKJLEBF_04845

276. L-isoleucine transport out via proton antiport (periplasm)
   hydron [periplasm] + L-isoleucine zwitterion [cytosol] => hydron [cytosol] + L-isoleucine zwitterion [periplasm]
   Genes: PMKJLEBF_04083

277. L-isoleucine reversible transport via proton symport (periplasm)
   hydron [periplasm] + L-isoleucine zwitterion [periplasm] => hydron [cytosol] + L-isoleucine zwitterion [cytosol]
   Genes: PMKJLEBF_03328

278. spermidine transport via ABC system (periplasm), EC 3.6.3.31
   ATP(4-) [cytosol] + H2O [cytosol] + spermidine(3+) [periplasm] => ADP(3-) [cytosol] + hydron [cytosol] + phosphate [cytosol] + spermidine(3+) [cytosol]
   Genes: (PMKJLEBF_02410 and PMKJLEBF_02408 and PMKJLEBF_02409 and PMKJLEBF_02407) or (PMKJLEBF_02007 and PMKJLEBF_02008 and PMKJLEBF_02009 and PMKJLEBF_02010)

279. spermidine transport out via proton antiport (periplasm)
   hydron [periplasm] + spermidine(3+) [cytosol] => hydron [cytosol] + spermidine(3+) [periplasm]
   Genes: PMKJLEBF_01912 and PMKJLEBF_01913

280. Reduced glutathione via ABC system (periplasm)
   ATP(4-) [cytosol] + glutathionate(1-) [periplasm] + H2O [cytosol] => ADP(3-) [cytosol] + glutathionate(1-) [cytosol] + hydron [cytosol] + phosphate [cytosol]
   Genes: PMKJLEBF_02918 and PMKJLEBF_02919 and PMKJLEBF_02920 and PMKJLEBF_02917

281. glutathione export via ABC system (cytoplasm to periplasm)
   ATP(4-) [cytosol] + glutathionate(1-) [cytosol] + H2O [cytosol] => ADP(3-) [cytosol] + glutathionate(1-) [periplasm] + hydron [cytosol] + phosphate [cytosol]
   Genes: PMKJLEBF_02863 and PMKJLEBF_02862

282. beta-alanine transport in via proton symport (periplasm)
   beta-alanine [periplasm] + hydron [periplasm] => beta-alanine [cytosol] + hydron [cytosol]
   Genes: PMKJLEBF_04007

283. D-alanine transport in via proton symport (periplasm)
   D-alanine [periplasm] + hydron [periplasm] => D-alanine [cytosol] + hydron [cytosol]
   Genes: PMKJLEBF_04007

284. thymine transport out via proton antiport (periplasm)
   hydron [periplasm] + thymine [cytosol] => hydron [cytosol] + thymine [periplasm]

285. ethanolamine transport in via proton symport
   ethanolaminium(1+) [periplasm] + hydron [periplasm] => ethanolaminium(1+) [cytosol] + hydron [cytosol]

286. L-alanyl-L-glutamate transport in via proton symport (periplasm)
   L-alanyl-L-glutamate(1-) [periplasm] + hydron [periplasm] => L-alanyl-L-glutamate(1-) [cytosol] + hydron [cytosol]
   Genes: PMKJLEBF_01876 or PMKJLEBF_04799 or PMKJLEBF_04094 or PMKJLEBF_03046

287. L-alanyl-D-glutamate transport in via proton symport (periplasm)
   L-alanyl-D-glutamate(1-) [periplasm] + hydron [periplasm] => L-alanyl-D-glutamate(1-) [cytosol] + hydron [cytosol]
   Genes: PMKJLEBF_03046 or PMKJLEBF_01876 or PMKJLEBF_04799 or PMKJLEBF_04094

288. Biotin transport via proton symport (periplasm)
   biotinate [periplasm] + hydron [periplasm] => biotinate [cytosol] + hydron [cytosol]

289. D-tartrate transport via proton symport (3 H) (periplasm)
   3 hydron [periplasm] + D-tartrate(2-) [periplasm] => 3 hydron [cytosol] + D-tartrate(2-) [cytosol]
   Genes: PMKJLEBF_04110

290. quorum signal AI-2 exporter
   (2R,4S)-2-methyltetrahydrofuran-2,3,3,4-tetrol [cytosol] => (2R,4S)-2-methyltetrahydrofuran-2,3,3,4-tetrol [periplasm]
   Genes: PMKJLEBF_01911

291. autoinducer-2 ABC transporter
   ATP(4-) [cytosol] + H2O [cytosol] + (2R,4S)-2-methyltetrahydrofuran-2,3,3,4-tetrol [periplasm] => ADP(3-) [cytosol] + hydron [cytosol] + (2R,4S)-2-methyltetrahydrofuran-2,3,3,4-tetrol [cytosol] + phosphate [cytosol]
   Genes: PMKJLEBF_03461 and PMKJLEBF_03458 and PMKJLEBF_03460 and PMKJLEBF_03459

292. 4-hydroxybenzoate transport out via antiporter
   4-hydroxybenzoate [cytosol] + hydron [periplasm] => 4-hydroxybenzoate [periplasm] + hydron [cytosol]
   Genes: PMKJLEBF_00093 and PMKJLEBF_00092

293. uric acid transporter
   hydron [periplasm] + 7H-purine-2,6,8-triol [periplasm] => hydron [cytosol] + 7H-purine-2,6,8-triol [cytosol]
   Genes: PMKJLEBF_00547

294. D-xylose transport in via proton symport (periplasm)
   hydron [periplasm] + D-xylopyranose [periplasm] => hydron [cytosol] + D-xylopyranose [cytosol]
   Genes: GAP

295. L-xylulose transport in via proton symport (periplasm)
   hydron [periplasm] + L-xylulose [periplasm] => hydron [cytosol] + L-xylulose [cytosol]
   Genes: GAP

296. Cyanate transport via proton symport (periplasm)
   cyanate [periplasm] + hydron [periplasm] => cyanate [cytosol] + hydron [cytosol]
   Genes: GAP

297. S-methylmethionine permease (periplasm)
   hydron [periplasm] + S-methyl-L-methionine [periplasm] => hydron [cytosol] + S-methyl-L-methionine [cytosol]
   Genes: GAP

298. Fructoselysine transport via proton symport (periplasm)
   fructosyllysine(1+) [periplasm] + hydron [periplasm] => fructosyllysine(1+) [cytosol] + hydron [cytosol]
   Genes: GAP

299. psicoselysine transport via proton symport (periplasm)
   hydron [periplasm] + psicosyllysine(1+) [periplasm] => hydron [cytosol] + psicosyllysine(1+) [cytosol]
   Genes: GAP

300. L-galactonate transport via proton symport (periplasm)
   L-galactonate [periplasm] + hydron [periplasm] => L-galactonate [cytosol] + hydron [cytosol]
   Genes: GAP

301. cholate transport via proton antiport
   Cholate c [cytosol] + hydron [periplasm] => Cholate c [periplasm] + hydron [cytosol]
   Genes: GAP